Reactions with no subsystem in Levilactobacillus brevis (part 2 of 3)
Subsystem of Lactobacillus brevis strain SRCM101106 (Tjmoutinho/Lactobacillus), a genome-scale metabolic model of Levilactobacillus brevis. It holds 337 reactions and 222 genes.

104. Lysophospholipase L1 (2-acylglycerophosphoglycerol, n-C12:0) (periplasm), EC 3.1.1.5
   H2O + 1-Acyl-sn-glycero-3-phosphoglycerol dodecanoyl ⇌ H+ + ddca + Glycerophosphoglycerol  (cytosol)
   Genes: 1580_._127_._peg_._1895 or 1580_._127_._peg_._1896

105. Lysophospholipase L1 (2-acylglycerophosphoglycerol, n-C18:0) (periplasm), EC 3.1.1.5
   H2O + 1-Acyl-sn-glycero-3-phosphoglycerol octadecanoyl ⇌ H+ + ocdca + Glycerophosphoglycerol  (cytosol)
   Genes: 1580_._127_._peg_._1895 or 1580_._127_._peg_._1896

106. Lysophospholipase L2 (2-acylglycerophosphoglycerol, n-C18:0), EC 3.1.1.5
   H2O + 2-Acyl-sn-glycero-3-phosphoglycerol octadecanoyl ⇌ H+ + ocdca + Glycerophosphoglycerol  (cytosol)
   Genes: 1580_._127_._peg_._1895 or 1580_._127_._peg_._1896

107. Phospholipase A1 (phosphatidylethanolamine, n-C18:0) (periplasm), EC 3.1.1.32
   H+ + ocdca + 2-Acyl-sn-glycero-3-phosphoethanolamine (n-C18:0) → H2O + phosphatidylethanolamine dioctadecanoyl  (cytosol)

108. Phospholipase A1 (phosphatidate, n-C18:0) (periplasm), EC 3.1.1.32
   H+ + ocdca + 2-octadecanoyl-sn-glycerol 3-phosphate → H2O + 1,2-dioctadecanoyl-sn-glycerol 3-phosphate  (cytosol)

109. CDP-diacylglycerol synthetase (n-C18:0), EC 2.7.7.41
   CTP + 1,2-dioctadecanoyl-sn-glycerol 3-phosphate ⇌ PPi + H+ + CDP-1,2-dioctadecanoylglycerol  (cytosol)
   Genes: 1580_._127_._peg_._1379

110. diacylglycerol kinase (n-C18:0), EC 2.7.1.107
   ATP + 1,2-Diacyl-sn-glycerol dioctadecanoyl ⇌ ADP + 1,2-dioctadecanoyl-sn-glycerol 3-phosphate  (cytosol)
   Genes: 1580_._127_._peg_._1319

111. Phospholipase A2 (phosphatidylglycerol, n-C18:0) (periplasm), EC 3.1.1.4
   H+ + ocdca + 1-Acyl-sn-glycero-3-phosphoglycerol octadecanoyl → H2O + Phosphatidylglycerol dioctadecanoyl  (cytosol)

112. stearoyl-cardiolipin synthase
   2 Phosphatidylglycerol dioctadecanoyl → Glycerol + Stearoylcardiolipin (B. subtilis)  (cytosol)

113. Lysophospholipase L1 (2-acylglycerophosphoglycerol, n-C14:1) (periplasm), EC 3.1.1.5
   H2O + 1-Acyl-sn-glycero-3-phosphoglycerol tetradec-7-enoyl ⇌ H+ + Glycerophosphoglycerol + tetradecenoate  (cytosol)
   Genes: 1580_._127_._peg_._1895 or 1580_._127_._peg_._1896

114. Lysophospholipase L2 (2-acylglycerophosphoglycerol, n-C14:0), EC 3.1.1.5
   H2O + 2-Acyl-sn-glycero-3-phosphoglycerol tetradecanoyl ⇌ H+ + Glycerophosphoglycerol + Myristic acid  (cytosol)
   Genes: 1580_._127_._peg_._1895 or 1580_._127_._peg_._1896

115. Lysophospholipase L2 (2-acylglycerophosphoglycerol, n-C18:1), EC 3.1.1.5
   H2O + 2-Acyl-sn-glycero-3-phosphoglycerol octadec-11-enoyl ⇌ H+ + Glycerophosphoglycerol + octadecenoate  (cytosol)
   Genes: 1580_._127_._peg_._1895 or 1580_._127_._peg_._1896

116. Lysophospholipase L1 (2-acylglycerophosphoglycerol, n-C14:0) (periplasm), EC 3.1.1.5
   H2O + 1-Acyl-sn-glycero-3-phosphoglycerol tetradecanoyl ⇌ H+ + Glycerophosphoglycerol + Myristic acid  (cytosol)
   Genes: 1580_._127_._peg_._1895 or 1580_._127_._peg_._1896

117. Lysophospholipase L1 (2-acylglycerophosphoglycerol, n-C18:1) (periplasm), EC 3.1.1.5
   H2O + 1-Acyl-sn-glycero-3-phosphoglycerol octadec-11-enoyl ⇌ H+ + Glycerophosphoglycerol + octadecenoate  (cytosol)
   Genes: 1580_._127_._peg_._1895 or 1580_._127_._peg_._1896

118. Lysophospholipase L2 (2-acylglycerophosphoglycerol, n-C16:1), EC 3.1.1.5
   H2O + 2-Acyl-sn-glycero-3-phosphoglycerol hexadec-9-enoyl ⇌ H+ + Glycerophosphoglycerol + hexadecenoate  (cytosol)
   Genes: 1580_._127_._peg_._1895 or 1580_._127_._peg_._1896

119. anteisoheptadecanoyl-CDPdiacylglycerol-serine O-phosphatidyltransferase, EC 2.7.8.8
   L-Serine + CDP-1,2-dianteisoheptadecanoylglycerol → CMP + 2 H+ + Dianteisoheptadecanoylphosphatidylserine  (cytosol)

120. anteisoheptadecanoyl-phosphatidylserine decarboxylase, EC 4.1.1.65
   2 H+ + Dianteisoheptadecanoylphosphatidylserine → CO2 + Dianteisoheptadecanoylphosphatidylethanolamine  (cytosol)

121. 12-methyl-tetra-decanoyl-ACP:[acyl-carrier-protein] transferase, EC 2.3.1.0
   CoA + 2 H+ + 12-methyl-tetra-decanoyl-ACP ⇌ fa4coa + ACP  (cytosol)
   Genes: 1580_._127_._peg_._1124

122. 12-methyl-tridecanoyl-ACP:[acyl-carrier-protein] transferase, EC 2.3.1.0
   CoA + 2 H+ + 12-methyl-tridecanoyl-ACP ⇌ fa1coa + ACP  (cytosol)
   Genes: 1580_._127_._peg_._1124

123. 15-methyl-hexa-decanoyl-ACP:[acyl-carrier-protein] transferase, EC 2.3.1.0
   CoA + 2 H+ + 15-methyl-hexa-decanoyl-ACP ⇌ fa11coa + ACP  (cytosol)
   Genes: 1580_._127_._peg_._1124

124. 14-methyl-pentadecanoyl-ACP:[acyl-carrier-protein] transferase, EC 2.3.1.0
   CoA + 2 H+ + 14-methyl-pentadecanoyl-ACP ⇌ fa6coa + ACP  (cytosol)
   Genes: 1580_._127_._peg_._1124

125. 3-methylbutanoyl-CoA:[acyl-carrier-protein] transferase, EC 2.3.1.0
   Isovaleryl-CoA + ACP ⇌ CoA + H+ + isovaleryl-ACP  (cytosol)
   Genes: 1580_._127_._peg_._1124

126. 3-methylbutanoyl-ACP:malonyl-[acyl-carrier-protein] C-acyltransferase (decarboxylating), EC 2.3.1.0
   Malonyl-acyl-carrierprotein- + isovaleryl-ACP → CO2 + ACP + 5-methyl-3-oxo-hexanoyl-ACP  (cytosol)
   Genes: 1580_._127_._peg_._1122 and 1580_._127_._peg_._1126

127. 5-methyl-3-oxo-hexanoyl-ACP:NADP+ oxidoreductase, EC 1.1.1.0
   NADPH + H+ + 5-methyl-3-oxo-hexanoyl-ACP → NADP + 5-methyl-3-hydroxy-hexanoyl-ACP  (cytosol)

128. 5-methyl-3-hydroxy-hexanoyl-ACP hydro-lyase, EC 4.2.1.0
   5-methyl-3-hydroxy-hexanoyl-ACP → H2O + 5-methyl-trans-hex-2-enoyl-ACP  (cytosol)

129. 5-methyl-trans-hex-2-enoyl-ACP:NAD+ oxidoreductase (A-specific), EC 1.3.1.0
   NADH + H+ + 5-methyl-trans-hex-2-enoyl-ACP → NAD + 5-methyl-hexanoyl-ACP  (cytosol)
   Genes: 1580_._127_._peg_._1132

130. 5-methyl-hexanoyl-ACP:malonyl-[acyl-carrier-protein] C-acyltransferase (decarboxylating), EC 2.3.1.0
   Malonyl-acyl-carrierprotein- + 5-methyl-hexanoyl-ACP → CO2 + ACP + 7-methyl-3-oxo-octanoyl-ACP  (cytosol)
   Genes: 1580_._127_._peg_._1122 and 1580_._127_._peg_._1126

131. 7-methyl-3-oxo-octanoyl-ACP:NADP+ oxidoreductase, EC 1.1.1.0
   NADPH + H+ + 7-methyl-3-oxo-octanoyl-ACP → NADP + 7-methyl-3-hydroxy-octanoyl-ACP  (cytosol)

132. 7-methyl-3-hydroxy-octanoyl-ACP hydro-lyase, EC 4.2.1.0
   7-methyl-3-hydroxy-octanoyl-ACP → H2O + 7-methyl-trans-oct-2-enoyl-ACP  (cytosol)

133. 7-methyl-trans-oct-2-enoyl-ACP:NAD+ oxidoreductase (A-specific), EC 1.3.1.0
   NADH + H+ + 7-methyl-trans-oct-2-enoyl-ACP → NAD + 7-methyl-octanoyl-ACP  (cytosol)
   Genes: 1580_._127_._peg_._1132

134. 7-methyl-octanoyl-ACP:malonyl-[acyl-carrier-protein] C-acyltransferase (decarboxylating), EC 2.3.1.0
   Malonyl-acyl-carrierprotein- + 7-methyl-octanoyl-ACP → CO2 + ACP + 9-methyl-3-oxo-decanoyl-ACP  (cytosol)
   Genes: 1580_._127_._peg_._1122 and 1580_._127_._peg_._1126

135. 9-methyl-3-oxo-decanoyl-ACP:NADP+ oxidoreductase, EC 1.1.1.0
   NADPH + H+ + 9-methyl-3-oxo-decanoyl-ACP → NADP + 9-methyl-3-hydroxy-decanoyl-ACP  (cytosol)

136. 9-methyl-3-hydroxy-decanoyl-ACP hydro-lyase, EC 4.2.1.0
   9-methyl-3-hydroxy-decanoyl-ACP → H2O + 9-methyl-trans-dec-2-enoyl-ACP  (cytosol)

137. 9-methyl-trans-dec-2-enoyl-ACP:NAD+ oxidoreductase (A-specific), EC 1.3.1.0
   NADH + H+ + 9-methyl-trans-dec-2-enoyl-ACP → NAD + 9-methyl-decanoyl-ACP  (cytosol)
   Genes: 1580_._127_._peg_._1132

138. 9-methyl-decanoyl-ACP:malonyl-[acyl-carrier-protein] C-acyltransferase (decarboxylating), EC 2.3.1.0
   Malonyl-acyl-carrierprotein- + 9-methyl-decanoyl-ACP → CO2 + ACP + 11-methyl-3-oxo-dodecanoyl-ACP  (cytosol)
   Genes: 1580_._127_._peg_._1122 and 1580_._127_._peg_._1126

139. 11-methyl-3-oxo-dodecanoyl-ACP:NADP+ oxidoreductase, EC 1.1.1.0
   NADPH + H+ + 11-methyl-3-oxo-dodecanoyl-ACP → NADP + 11-methyl-3-hydroxy-dodecanoyl-ACP  (cytosol)

140. 11-methyl-3-hydroxy-dodecanoyl-ACP hydro-lyase, EC 4.2.1.0
   11-methyl-3-hydroxy-dodecanoyl-ACP → H2O + 11-methyl-trans-dodec-2-enoyl-ACP  (cytosol)

141. 11-methyl-trans-dodec-2-enoyl-ACP:NAD+ oxidoreductase (A-specific), EC 1.3.1.0
   NADH + H+ + 11-methyl-trans-dodec-2-enoyl-ACP → NAD + 11-methyl-dodecanoyl-ACP  (cytosol)
   Genes: 1580_._127_._peg_._1132

142. 11-methyl-dodecanoyl-ACP:malonyl-[acyl-carrier-protein] C-acyltransferase (decarboxylating), EC 2.3.1.0
   Malonyl-acyl-carrierprotein- + 11-methyl-dodecanoyl-ACP → CO2 + ACP + 13-methyl-3-oxo-tetra-decanoyl-ACP  (cytosol)
   Genes: 1580_._127_._peg_._1122 and 1580_._127_._peg_._1126

143. 13-methyl-3-oxo-tetra-decanoyl-ACP:NADP+ oxidoreductase, EC 1.1.1.0
   NADPH + H+ + 13-methyl-3-oxo-tetra-decanoyl-ACP → NADP + 13-methyl-3-hydroxy-tetra-decanoyl-ACP  (cytosol)

144. 13-methyl-3-hydroxy-tetra-decanoyl-ACP hydro-lyase, EC 4.2.1.0
   13-methyl-3-hydroxy-tetra-decanoyl-ACP → H2O + 13-methyl-trans-tetra-dec-2-enoyl-ACP  (cytosol)

145. 13-methyl-trans-tetra-dec-2-enoyl-ACP:NAD+ oxidoreductase (A-specific), EC 1.3.1.0
   NADH + H+ + 13-methyl-trans-tetra-dec-2-enoyl-ACP → NAD + 13-methyl-tetra-decanoyl-ACP  (cytosol)
   Genes: 1580_._127_._peg_._1132

146. 13-methyl-tetra-decanoyl-ACP:malonyl-[acyl-carrier-protein] C-acyltransferase (decarboxylating), EC 2.3.1.0
   Malonyl-acyl-carrierprotein- + 13-methyl-tetra-decanoyl-ACP → CO2 + ACP + 15-methyl-3-oxo-hexa-decanoyl-ACP  (cytosol)
   Genes: 1580_._127_._peg_._1122 and 1580_._127_._peg_._1126

147. 15-methyl-3-oxo-hexa-decanoyl-ACP:NADP+ oxidoreductase, EC 1.1.1.0
   NADPH + H+ + 15-methyl-3-oxo-hexa-decanoyl-ACP → NADP + 15-methyl-3-hydroxy-hexa-decanoyl-ACP  (cytosol)

148. 15-methyl-3-hydroxy-hexa-decanoyl-ACP hydro-lyase, EC 4.2.1.0
   15-methyl-3-hydroxy-hexa-decanoyl-ACP → H2O + 15-methyl-trans-hexa-dec-2-enoyl-ACP  (cytosol)

149. 15-methyl-trans-hexa-dec-2-enoyl-ACP:NAD+ oxidoreductase (A-specific), EC 1.3.1.0
   NADH + H+ + 15-methyl-trans-hexa-dec-2-enoyl-ACP → NAD + 15-methyl-hexa-decanoyl-ACP  (cytosol)
   Genes: 1580_._127_._peg_._1132

150. 4-methyl-3-oxo-hexanoyl-ACP:NADP+ oxidoreductase, EC 1.1.1.0
   NADPH + H+ + 4-methyl-3-oxo-hexanoyl-ACP → NADP + 4-methyl-3-hydroxy-hexanoyl-ACP  (cytosol)

151. 4-methyl-3-hydroxy-hexanoyl-ACP hydro-lyase, EC 4.2.1.0
   4-methyl-3-hydroxy-hexanoyl-ACP → H2O + 4-methyl-trans-hex-2-enoyl-ACP  (cytosol)

152. 4-methyl-trans-hex-2-enoyl-ACP:NAD+ oxidoreductase (A-specific), EC 1.3.1.0
   NADH + H+ + 4-methyl-trans-hex-2-enoyl-ACP → NAD + 4-methyl-hexanoyl-ACP  (cytosol)
   Genes: 1580_._127_._peg_._1132

153. 4-methyl-hexanoyl-ACP:malonyl-[acyl-carrier-protein] C-acyltransferase (decarboxylating), EC 2.3.1.0
   Malonyl-acyl-carrierprotein- + 4-methyl-hexanoyl-ACP → CO2 + ACP + 6-methyl-3-oxo-octanoyl-ACP  (cytosol)
   Genes: 1580_._127_._peg_._1122 and 1580_._127_._peg_._1126

154. 6-methyl-3-oxo-octanoyl-ACP:NADP+ oxidoreductase, EC 1.1.1.0
   NADPH + H+ + 6-methyl-3-oxo-octanoyl-ACP → NADP + 6-methyl-3-hydroxy-octanoyl-ACP  (cytosol)

155. 6-methyl-3-hydroxy-octanoyl-ACP hydro-lyase, EC 4.2.1.0
   6-methyl-3-hydroxy-octanoyl-ACP → H2O + 6-methyl-trans-oct-2-enoyl-ACP  (cytosol)

156. 6-methyl-trans-oct-2-enoyl-ACP:NAD+ oxidoreductase (A-specific), EC 1.3.1.0
   NADH + H+ + 6-methyl-trans-oct-2-enoyl-ACP → NAD + 6-methyl-octanoyl-ACP  (cytosol)
   Genes: 1580_._127_._peg_._1132

157. 6-methyl-octanoyl-ACP:malonyl-[acyl-carrier-protein] C-acyltransferase (decarboxylating), EC 2.3.1.0
   Malonyl-acyl-carrierprotein- + 6-methyl-octanoyl-ACP → CO2 + ACP + 8-methyl-3-oxo-decanoyl-ACP  (cytosol)
   Genes: 1580_._127_._peg_._1122 and 1580_._127_._peg_._1126

158. 8-methyl-3-oxo-decanoyl-ACP:NADP+ oxidoreductase, EC 1.1.1.0
   NADPH + H+ + 8-methyl-3-oxo-decanoyl-ACP → NADP + 8-methyl-3-hydroxy-decanoyl-ACP  (cytosol)

159. 8-methyl-3-hydroxy-decanoyl-ACP hydro-lyase, EC 4.2.1.0
   8-methyl-3-hydroxy-decanoyl-ACP → H2O + 8-methyl-trans-dec-2-enoyl-ACP  (cytosol)

160. 8-methyl-trans-dec-2-enoyl-ACP:NAD+ oxidoreductase (A-specific), EC 1.3.1.0
   NADH + H+ + 8-methyl-trans-dec-2-enoyl-ACP → NAD + 8-methyl-decanoyl-ACP  (cytosol)
   Genes: 1580_._127_._peg_._1132

161. 8-methyl-decanoyl-ACP:malonyl-[acyl-carrier-protein] C-acyltransferase (decarboxylating), EC 2.3.1.0
   Malonyl-acyl-carrierprotein- + 8-methyl-decanoyl-ACP → CO2 + ACP + 10-methyl-3-oxo-dodecanoyl-ACP  (cytosol)
   Genes: 1580_._127_._peg_._1122 and 1580_._127_._peg_._1126

162. 10-methyl-3-oxo-dodecanoyl-ACP:NADP+ oxidoreductase, EC 1.1.1.0
   NADPH + H+ + 10-methyl-3-oxo-dodecanoyl-ACP → NADP + 10-methyl-3-hydroxy-dodecanoyl-ACP  (cytosol)

163. 10-methyl-3-hydroxy-dodecanoyl-ACP hydro-lyase, EC 4.2.1.0
   10-methyl-3-hydroxy-dodecanoyl-ACP → H2O + 10-methyl-trans-dodec-2-enoyl-ACP  (cytosol)

164. 10-methyl-trans-dodec-2-enoyl-ACP:NAD+ oxidoreductase (A-specific), EC 1.3.1.0
   NADH + H+ + 10-methyl-trans-dodec-2-enoyl-ACP → NAD + 10-methyl-dodecanoyl-ACP  (cytosol)
   Genes: 1580_._127_._peg_._1132

165. 10-methyl-dodecanoyl-ACP:malonyl-[acyl-carrier-protein] C-acyltransferase (decarboxylating), EC 2.3.1.0
   Malonyl-acyl-carrierprotein- + 10-methyl-dodecanoyl-ACP → CO2 + ACP + 12-methyl-3-oxo-tetra-decanoyl-ACP  (cytosol)
   Genes: 1580_._127_._peg_._1122 and 1580_._127_._peg_._1126

166. 12-methyl-3-oxo-tetra-decanoyl-ACP:NADP+ oxidoreductase, EC 1.1.1.0
   NADPH + H+ + 12-methyl-3-oxo-tetra-decanoyl-ACP → NADP + 12-methyl-3-hydroxy-tetra-decanoyl-ACP  (cytosol)

167. 12-methyl-3-hydroxy-tetra-decanoyl-ACP hydro-lyase, EC 4.2.1.0
   12-methyl-3-hydroxy-tetra-decanoyl-ACP → H2O + 12-methyl-trans-tetra-dec-2-enoyl-ACP  (cytosol)

168. 12-methyl-trans-tetra-dec-2-enoyl-ACP:NAD+ oxidoreductase (A-specific), EC 1.3.1.0
   NADH + H+ + 12-methyl-trans-tetra-dec-2-enoyl-ACP → NAD + 12-methyl-tetra-decanoyl-ACP  (cytosol)
   Genes: 1580_._127_._peg_._1132

169. 12-methyl-tetra-decanoyl-ACP:malonyl-[acyl-carrier-protein] C-acyltransferase (decarboxylating), EC 2.3.1.0
   Malonyl-acyl-carrierprotein- + 12-methyl-tetra-decanoyl-ACP → CO2 + ACP + 14-methyl-3-oxo-hexa-decanoyl-ACP  (cytosol)
   Genes: 1580_._127_._peg_._1122 and 1580_._127_._peg_._1126

170. 14-methyl-3-oxo-hexa-decanoyl-ACP:NADP+ oxidoreductase, EC 1.1.1.0
   NADPH + H+ + 14-methyl-3-oxo-hexa-decanoyl-ACP → NADP + 14-methyl-3-hydroxy-hexa-decanoyl-ACP  (cytosol)

171. 14-methyl-3-hydroxy-hexa-decanoyl-ACP hydro-lyase, EC 4.2.1.0
   14-methyl-3-hydroxy-hexa-decanoyl-ACP → H2O + 14-methyl-trans-hexa-dec-2-enoyl-ACP  (cytosol)

172. 14-methyl-trans-hexa-dec-2-enoyl-ACP:NAD+ oxidoreductase (A-specific), EC 1.3.1.0
   NADH + H+ + 14-methyl-trans-hexa-dec-2-enoyl-ACP → NAD + 14-methyl-hexa-decanoyl-ACP  (cytosol)
   Genes: 1580_._127_._peg_._1132

173. DNA replication
   → DNA replication  (cytosol)
   Genes: 1580_._127_._peg_._1020 and 1580_._127_._peg_._1091 and 1580_._127_._peg_._1106 and 1580_._127_._peg_._1255 and 1580_._127_._peg_._1256 and 1580_._127_._peg_._1262 and 1580_._127_._peg_._1289 and 1580_._127_._peg_._1299 and 1580_._127_._peg_._1300 and 1580_._127_._peg_._1306 and 1580_._127_._peg_._1428 and 1580_._127_._peg_._1658 and 1580_._127_._peg_._2449 and 1580_._127_._peg_._2452 and 1580_._127_._peg_._2453 and 1580_._127_._peg_._2457 and 1580_._127_._peg_._2458 and 1580_._127_._peg_._524 and 1580_._127_._peg_._530

174. ATP:guanidinoethyyl-methyl-phosphate phosphotransferase, EC 2.7.3.7
   ATP + Guanidinoethyl methyl phosphate ⇌ ADP + H+ + N'-Phosphoguanidinoethyl methyl phosphate  (cytosol)
   Genes: 1580_._127_._peg_._627

175. O-Succinylbenzoyl-CoA 1,4-dihydroxy-2-naphthoate-lyase, EC 4.1.3.36
   Succinylbenzoyl-CoA → CoA + 1-4-Dihydroxy-2-naphthoate  (cytosol)
   Genes: 1580_._127_._peg_._2385

176. ATP:D-ribose-5-phosphate 1-phosphotransferase, EC 2.7.1.18
   ATP + H+ + ribose-5-phosphate ⇌ ADP + Ribose 1,5-bisphosphate  (cytosol)
   Genes: 1580_._127_._peg_._781

177. rxn03463, EC 2.4.99.8
   CMP-N-acetylneuraminate + GT1a ⇌ CMP + H+ + GQ1  (cytosol)
   Genes: 1580_._127_._peg_._1082

178. Acylneuraminyl hydrolase, EC 3.2.1.18
   Neu5Ac + GT1b ⇌ H2O + GQ1  (cytosol)
   Genes: 1580_._127_._peg_._1993 or 1580_._127_._peg_._2207

179. Lactose galactohydrolase, EC 3.2.1.108, 3.2.1.23
   H2O + LACT ⇌ D-Glucose + Galactose  (cytosol)
   Genes: 1580_._127_._peg_._58 or 1580_._127_._peg_._2205 or 1580_._127_._peg_._59 or 1580_._127_._peg_._2205

180. Maltodextrin glucosidase (maltopentaose)
   H2O + Maltopentaose ⇌ D-Glucose + Maltotetraose  (cytosol)
   Genes: 1580_._127_._peg_._138

181. D-Glucose-1-phosphate:D-glucose-1-phosphate 6-phosphotransferase, EC 2.7.1.41
   2 H+ + 2 Glucose-1-phosphate ⇌ D-Glucose + D-glucose-1,6-biphosphate  (cytosol)
   Genes: 1580_._127_._peg_._2320 or 1580_._127_._peg_._256 or 1580_._127_._peg_._376

182. Maltodextrin glucosidase (maltohexaose)
   H2O + Maltohexaose ⇌ D-Glucose + Maltopentaose  (cytosol)
   Genes: 1580_._127_._peg_._138

183. Maltodextrin glucosidase (maltotetraose)
   H2O + Maltotetraose ⇌ D-Glucose + Amylotriose  (cytosol)
   Genes: 1580_._127_._peg_._138

184. D-glucose aldose-ketose-isomerase, EC 5.3.1.5
   D-Glucose ⇌ D-Fructose  (cytosol)
   Genes: 1580_._127_._peg_._2264 or 1580_._127_._peg_._669

185. ATP:D-fructose 6-phosphotransferase, EC 2.7.1.1, 2.7.1.4
   ATP + D-Fructose ⇌ ADP + H+ + D-fructose-6-phosphate  (cytosol)
   Genes: 1580_._127_._peg_._164

186. ITP:D-fructose-6-phosphate 1-phosphotransferase, EC 2.7.1.11
   ITP + D-fructose-6-phosphate ⇌ H+ + IDP + D-fructose-1,6-bisphosphate  (cytosol)
   Genes: 1580_._127_._peg_._1558 or 1580_._127_._peg_._1736

187. UTP:D-fructose-6-phosphate 1-phosphotransferase, EC 2.7.1.11
   UTP + D-fructose-6-phosphate ⇌ UDP + H+ + D-fructose-1,6-bisphosphate  (cytosol)
   Genes: 1580_._127_._peg_._1558 or 1580_._127_._peg_._1736

188. ADP:D-fructose-6-phosphate 1-phosphotransferase, EC 2.7.1.146
   ADP + D-fructose-6-phosphate ⇌ AMP + 2 H+ + D-fructose-1,6-bisphosphate  (cytosol)
   Genes: 1580_._127_._peg_._1456 or 1580_._127_._peg_._85

189. CTP:D-fructose-6-phosphate 1-phosphotransferase, EC 2.7.1.11
   CTP + D-fructose-6-phosphate ⇌ H+ + CDP + D-fructose-1,6-bisphosphate  (cytosol)
   Genes: 1580_._127_._peg_._1558 or 1580_._127_._peg_._1736

190. D-mannose-6-phosphate aldose-ketose-isomerase, EC 5.3.1.8
   D-mannose-6-phosphate ⇌ D-fructose-6-phosphate  (cytosol)
   Genes: 1580_._127_._peg_._1689

191. D-glucose-6-phosphate aldose-ketose-isomerase, EC 5.3.1.9
   D-glucose-6-phosphate ⇌ D-fructose-6-phosphate  (cytosol)
   Genes: 1580_._127_._peg_._669

192. beta-D-fructose-2,6-bisphosphate 2-phosphohydrolase, EC 3.1.3.46
   H2O + D-Fructose 2,6-bisphosphate ⇌ Phosphate + 2 H+ + D-fructose-6-phosphate  (cytosol)
   Genes: 1580_._127_._peg_._2414

193. Maltodextrin glucosidase (maltoheptaose)
   H2O + Maltoheptaose ⇌ D-Glucose + Maltohexaose  (cytosol)
   Genes: 1580_._127_._peg_._138

194. beta-glucosidase (methyl-alpha-D-glucoside), EC 3.2.1.21
   H2O + alpha-Methyl-D-glucoside ⇌ D-Glucose + Methanol  (cytosol)
   Genes: 1580_._127_._peg_._1993 or 1580_._127_._peg_._2207

195. beta-glucosidase, EC 3.2.1.21
   H2O + beta-Methylglucoside ⇌ D-Glucose + Methanol  (cytosol)
   Genes: 1580_._127_._peg_._1993 or 1580_._127_._peg_._2207

196. Gal-beta1->3GalNAc-beta1->4Gal-beta1->4Glc-beta1->1'Cer galactohydrolase, EC 3.2.1.23
   H2O + GA1 ⇌ Galactose + GA2  (cytosol)
   Genes: 1580_._127_._peg_._2205

197. rxn06752, EC 3.2.1.18
   H2O + GM2 ⇌ Neu5Ac + GA2  (cytosol)
   Genes: 1580_._127_._peg_._1993 or 1580_._127_._peg_._2207

198. rxn06394, EC 3.2.1.18
   Neu5Ac + LacCer ⇌ H2O + GM3  (cytosol)
   Genes: 1580_._127_._peg_._1993 or 1580_._127_._peg_._2207

199. rxn03467, EC 3.2.1.18
   H2O + GT1b ⇌ Neu5Ac + GD1b  (cytosol)
   Genes: 1580_._127_._peg_._1993 or 1580_._127_._peg_._2207

200. rxn06760, EC 3.2.1.18
   Neu5Ac + GM1 ⇌ H2O + GD1a  (cytosol)
   Genes: 1580_._127_._peg_._1993 or 1580_._127_._peg_._2207

201. rxn03185, EC 2.4.99.8
   CMP-N-acetylneuraminate + GD1a ⇌ CMP + H+ + GT1b  (cytosol)
   Genes: 1580_._127_._peg_._1082

202. rxn06759, EC 2.4.99.8
   CMP-N-acetylneuraminate + GM1 ⇌ CMP + H+ + GD1b  (cytosol)
   Genes: 1580_._127_._peg_._1082

203. ATP:nucleoside-phosphate phosphotransferase, EC 2.7.4.4
   ATP + Nucleoside phosphate ⇌ ADP + NDP  (cytosol)
   Genes: 1580_._127_._peg_._1088

204. diacylglycerol kinase (n-C14:1), EC 2.7.1.107
   ATP + 1,2-Diacyl-sn-glycerol ditetradec-7-enoyl ⇌ ADP + 1,2-ditetradec-7-enoyl-sn-glycerol 3-phosphate  (cytosol)
   Genes: 1580_._127_._peg_._1319

205. CDP-diacylglycerol synthetase (n-C14:1), EC 2.7.7.41
   CTP + 1,2-ditetradec-7-enoyl-sn-glycerol 3-phosphate ⇌ PPi + H+ + CDP-1,2-ditetradec-7-enoylglycerol  (cytosol)
   Genes: 1580_._127_._peg_._1379

206. NADH dehydrogenase (menaquinone-8 & 0 protons), EC 1.6.5.3
   NADH + H+ + Menaquinone 8 → NAD + Menaquinol 8  (cytosol)
   Genes: 1580_._127_._peg_._243

207. quinone reductase, EC 1.6.5.2, 1.6.5.3
   NADH + H+ + 2-Demethylmenaquinone 8 → NAD + 2-Demethylmenaquinol 8  (cytosol)
   Genes: 1580_._127_._peg_._243

208. ATP:sedoheptulose 1-phosphotransferase, EC 2.7.1.3
   ATP + Volemulose ⇌ ADP + Sedoheptulose 1-phosphate  (cytosol)
   Genes: 1580_._127_._peg_._1801

209. reduced-riboflavin:NAD+ oxidoreductase, EC 1.5.1.30, 1.5.1.41
   NADH + 2 H+ + Riboflavin ⇌ NAD + Reduced riboflavin  (cytosol)
   Genes: 1580_._127_._peg_._1079

210. 2-Acetolactate carboxy-lyase, EC 4.1.1.5
   H+ + ALCTT → CO2 + ACTN  (cytosol)
   Genes: 1580_._127_._peg_._426

211. NAD kinase (dTTP), EC 2.7.1.23
   NAD + TTP ⇌ NADP + H+ + dTDP  (cytosol)
   Genes: 1580_._127_._peg_._1511

212. methionyl aminopeptidase
   H2O + gly-pro-L → Glycine + L-Proline  (cytosol)
   Genes: (1580_._127_._peg_._1954 or 1580_._127_._peg_._2043) or 1580_._127_._peg_._1075

213. lactate oxidation, EC 1.1.2.3
   L-Lactate + Ubiquinone-8 → Pyruvate + Ubiquinol-8  (cytosol)
   Genes: 1580_._127_._peg_._1440 or 1580_._127_._peg_._447

214. 2-Acetolactate pyruvate-lyase (carboxylating), EC 2.2.1.6
   TPP + ALCTT ⇌ Pyruvate + 2-Hydroxyethyl-ThPP  (cytosol)
   Genes: 1580_._127_._peg_._425

215. isopentadecanoyl-Diacylglycerol kinase, EC 2.7.1.107
   ATP + 1,2-Diisopentadecanoyl-sn-glycerol ⇌ ADP + 1,2-diisopentadecanoyl-sn-glycerol 3-phosphate  (cytosol)
   Genes: 1580_._127_._peg_._1319

216. isopentadecanoyl-phosphatidate cytidylyltransferase, EC 2.7.7.41
   CTP + 1,2-diisopentadecanoyl-sn-glycerol 3-phosphate ⇌ PPi + H+ + CDP-1,2-diisopentadecanoylglycerol  (cytosol)
   Genes: 1580_._127_._peg_._1379

217. Biuret amidohydrolase, EC 3.5.1.84
   H2O + H+ + Biuret ⇌ CO2 + NH3 + Urea  (cytosol)
   Genes: 1580_._127_._peg_._1445 or 1580_._127_._peg_._2023

218. diacylglycerol kinase (n-C18:1), EC 2.7.1.107
   ATP + 1,2-Diacyl-sn-glycerol dioctadec-11-enoyl ⇌ ADP + 1,2-dioctadec-11-enoyl-sn-glycerol 3-phosphate  (cytosol)
   Genes: 1580_._127_._peg_._1319

219. CDP-diacylglycerol synthetase (n-C18:1), EC 2.7.7.41
   CTP + 1,2-dioctadec-11-enoyl-sn-glycerol 3-phosphate ⇌ PPi + H+ + CDP-1,2-dioctadec-11-enoylglycerol  (cytosol)
   Genes: 1580_._127_._peg_._1379

220. diacylglycerol kinase (n-C16:0), EC 2.7.1.107
   ATP + 1,2-Diacyl-sn-glycerol dihexadecanoyl ⇌ ADP + 1,2-dihexadecanoyl-sn-glycerol 3-phosphate  (cytosol)
   Genes: 1580_._127_._peg_._1319

221. CDP-diacylglycerol synthetase (n-C16:0), EC 2.7.7.41
   CTP + 1,2-dihexadecanoyl-sn-glycerol 3-phosphate ⇌ PPi + H+ + CDP-1,2-dihexadecanoylglycerol  (cytosol)
   Genes: 1580_._127_._peg_._1379

222. 14-methyl-trans-pentadec-2-enoyl-ACP:NAD+ oxidoreductase (A-specific), EC 1.3.1.0
   NADH + H+ + 14-methyl-trans-pentadec-2-enoyl-ACP → NAD + 14-methyl-pentadecanoyl-ACP  (cytosol)
   Genes: 1580_._127_._peg_._1132

223. Undecaprenyl-diphospho-N-acetylmuramoyl-(N-acetylglucosamine)-, EC 6.3.1.2
   ATP + NH3 + Undecaprenyl-diphospho-N-acetylmuramoyl-(N-acetylglucosamine)-L-alanyl-D-glutamyl-L-lysyl-D-alanyl-D-alanine → ADP + Phosphate + H+ + Undecaprenyl-diphospho-N-acetylmuramoyl-(N-acetylglucosamine)-L-alanyl-D-glutaminyl-L-lysyl-D-alanyl-D-alanine  (cytosol)
   Genes: 1580_._127_._peg_._1067

224. 10-methyl-trans-undec-2-enoyl-ACP:NAD+ oxidoreductase (A-specific), EC 1.3.1.0
   NADH + H+ + 10-methyl-trans-undec-2-enoyl-ACP → NAD + 10-methyl-undecanoyl-ACP  (cytosol)
   Genes: 1580_._127_._peg_._1132

225. 10-methyl-undecanoyl-ACP:malonyl-[acyl-carrier-protein] C-acyltransferase (decarboxylating), EC 2.3.1.0
   Malonyl-acyl-carrierprotein- + 10-methyl-undecanoyl-ACP → CO2 + ACP + 12-methyl-3-oxo-tridecanoyl-ACP  (cytosol)
   Genes: 1580_._127_._peg_._1122 and 1580_._127_._peg_._1126

226. 6-methyl-trans-hept-2-enoyl-ACP:NAD+ oxidoreductase (A-specific), EC 1.3.1.0
   NADH + H+ + 6-methyl-trans-hept-2-enoyl-ACP → NAD + 6-methyl-heptanoyl-ACP  (cytosol)
   Genes: 1580_._127_._peg_._1132

227. 6-methyl-heptanoyl-ACP:malonyl-[acyl-carrier-protein] C-acyltransferase (decarboxylating), EC 2.3.1.0
   Malonyl-acyl-carrierprotein- + 6-methyl-heptanoyl-ACP → CO2 + ACP + 8-methyl-3-oxo-nonanoyl-ACP  (cytosol)
   Genes: 1580_._127_._peg_._1122 and 1580_._127_._peg_._1126

228. guanylate kinase (GMP:dATP)
   H+ + dATP + GMP ⇌ GDP + dADP  (cytosol)
   Genes: 1580_._127_._peg_._1088

229. rxn03282, EC 1.1.1.1
   NAD + 5beta-Cholestane-3alpha,7alpha,26-triol ⇌ NADH + H+ + 3alpha,7alpha-Dihydroxy-5beta-cholestan-26-al  (cytosol)
   Genes: 1580_._127_._peg_._1039 or 1580_._127_._peg_._1190 or 1580_._127_._peg_._2189 or 1580_._127_._peg_._2331

230. Isomaltose 6-alpha-D-glucanohydrolase, EC 3.2.1.10
   H2O + Brachiose → 2 D-Glucose  (cytosol)
   Genes: 1580_._127_._peg_._138

231. RNA transcription
   → RNA transcription  (cytosol)
   Genes: 1580_._127_._peg_._1105 and 1580_._127_._peg_._1313 and 1580_._127_._peg_._1373 and 1580_._127_._peg_._1698 and 1580_._127_._peg_._1730 and 1580_._127_._peg_._1731 and 1580_._127_._peg_._2 and 1580_._127_._peg_._2427 and 1580_._127_._peg_._2428

232. Lysophospholipase L1 (2-acylglycerophosphotidate, n-C14:1) (periplasm), EC 3.1.1.5
   H2O + 1-tetradec-7-enoyl-sn-glycerol 3-phosphate → 2 H+ + Glycerol-3-phosphate + tetradecenoate  (cytosol)
   Genes: 1580_._127_._peg_._1895 or 1580_._127_._peg_._1896

233. N-Methylhexanamide amidohydrolase, EC 3.5.1.39
   H2O + N-Methylhexanamide ⇌ Methanamine + Hexanoate  (cytosol)
   Genes: 1580_._127_._peg_._834

234. alpha-D-Hexose 1-phosphate 1,6-phosphomutase, EC 5.4.2.2
   alpha-D-Hexose 1-phosphate ⇌ alpha-D-Hexose 6-phosphate  (cytosol)
   Genes: 1580_._127_._peg_._1556 or 1580_._127_._peg_._1958

235. aldehyde dehydrogenase (aminoacetaldehyde, NAD)
   H2O + NAD + Aminoacetaldehyde → NADH + Glycine + 2 H+  (cytosol)
   Genes: 1580_._127_._peg_._2352